2-Oxocarboxylic acid metabolism - Melissococcus plutonius DAT561
KEGG pathway mpx01210
Organism: Melissococcus plutonius DAT561 (Prokaryotes > Bacteria > Bacilli > Melissococcus)
Genes are placed on KEGG's reference pathway by orthology. The organism may not use every step.
Class: Pathway map

2-Oxocarboxylic acids, also called 2-oxo acids and alpha-keto acids, are the most elementary set of metabolites that includes pyruvate (2-oxopropanoate), 2-oxobutanoate, oxaloacetate (2-oxosuccinate) and 2-oxoglutarate. This diagram illustrates the architecture of chain extension and modification reaction modules for 2-oxocarboxylic acids. The chain extension module RM001 is a tricarboxylic pathway where acetyl-CoA derived carbon is used to extend the chain length by one. The chain modification modules RM002 (including RM032) and RM033, together with a reductive amination step (RC00006 or RC00036), generate basic and branched-chain amino acids, respectively. The modification module RM030 is used in the biosynthesis of glucosinolates, a class of plant secondary metabolites, for conversion to oxime followed by addition of thio-glucose moiety. Furthermore, the chain extension from 2-oxoadipate to 2-oxosuberate is followed by coenzyme B biosynthesis in methonogenic archaea.

## Pyruvate oxidation, pyruvate => acetyl-CoA (module M00307, complete in this genome)
1) Pyruvate + Thiamin diphosphate => 2-(alpha-Hydroxyethyl)thiamine diphosphate. Pyruvate + Thiamin diphosphate <=> 2-(alpha-Hydroxyethyl)thiamine diphosphate + CO2 (R00014, EC 1.2.4.1). Catalysed by pyruvate dehydrogenase E1 component subunit alpha: MPD5_0998; pyruvate dehydrogenase E1 component subunit beta: MPD5_0997.
2) 2-(alpha-Hydroxyethyl)thiamine diphosphate + Enzyme N6-(lipoyl)lysine <=> [Dihydrolipoyllysine-residue acetyltransferase] S-acetyldihydrolipoyllysine + Thiamin diphosphate (R03270, EC 1.2.4.1). Catalysed by pyruvate dehydrogenase E1 component subunit alpha: MPD5_0998; pyruvate dehydrogenase E1 component subunit beta: MPD5_0997.
3) [Dihydrolipoyllysine-residue acetyltransferase] S-acetyldihydrolipoyllysine => Acetyl-CoA + Enzyme N6-(dihydrolipoyl)lysine. Acetyl-CoA + Enzyme N6-(dihydrolipoyl)lysine <=> CoA + [Dihydrolipoyllysine-residue acetyltransferase] S-acetyldihydrolipoyllysine (R02569, EC 2.3.1.12). Catalysed by pyruvate dehydrogenase E2 component (dihydrolipoyllysine-residue acetyltransferase): MPD5_0996.
- Alternative to steps 1-3: Pyruvate => Acetyl-CoA. Pyruvate + CoA + NAD+ <=> Acetyl-CoA + CO2 + NADH + H+ (R00209, EC 1.2.1.104). Catalysed by pyruvate dehydrogenase E1 component subunit alpha: MPD5_0998; pyruvate dehydrogenase E1 component subunit beta: MPD5_0997; dihydrolipoyl dehydrogenase: MPD5_0995; pyruvate dehydrogenase E2 component (dihydrolipoyllysine-residue acetyltransferase): MPD5_0996. Alternatively: 2 Reduced ferredoxin + Acetyl-CoA + CO2 + 2 H+ <=> 2 Oxidized ferredoxin + Pyruvate + CoA (R01196, EC 1.2.7.1). Catalysed by pyruvate-ferredoxin/flavodoxin oxidoreductase: MPD5_1105. Alternatively: Pyruvate + CoA + Oxidized flavodoxin <=> Acetyl-CoA + CO2 + Reduced flavodoxin (R10866, EC 1.2.8.1). Catalysed by pyruvate-ferredoxin/flavodoxin oxidoreductase: MPD5_1105.
4) Enzyme N6-(dihydrolipoyl)lysine => Enzyme N6-(lipoyl)lysine. Enzyme N6-(dihydrolipoyl)lysine + NAD+ <=> Enzyme N6-(lipoyl)lysine + NADH + H+ (R07618, EC 1.8.1.4). Catalysed by dihydrolipoyl dehydrogenase: MPD5_0995.

## Further reactions
- 2-Oxoglutarate <=> L-Glutamate. L-Alanine + 2-Oxoglutarate <=> Pyruvate + L-Glutamate (R00258, EC 2.6.1.2). Catalysed by alanine-synthesizing transaminase: MPD5_0977.
- 2-Oxoglutarate => Succinyl-CoA. 2-Oxoglutarate + CoA + NAD+ <=> Succinyl-CoA + CO2 + NADH + H+ (R08549, EC 1.2.1.105). Catalysed by dihydrolipoyl dehydrogenase: MPD5_0995.
- 2-Oxoadipate => Glutaryl-CoA. 2-Oxoadipate + CoA + NAD+ <=> Glutaryl-CoA + CO2 + NADH + H+ (R01933, EC 1.2.1.-). Catalysed by dihydrolipoyl dehydrogenase: MPD5_0995.
- 3-Methyl-2-oxobutanoic acid => 2-Methylpropanoyl-CoA. 3-Methyl-2-oxobutanoic acid + CoA + NAD+ <=> 2-Methylpropanoyl-CoA + CO2 + NADH + H+ (R01210, EC 1.2.1.25). Catalysed by dihydrolipoyl dehydrogenase: MPD5_0995.
- (S)-3-Methyl-2-oxopentanoic acid => (S)-2-Methylbutanoyl-CoA. (S)-3-Methyl-2-oxopentanoic acid + CoA + NAD+ <=> (S)-2-Methylbutanoyl-CoA + CO2 + NADH + H+ (R03171, EC 1.2.1.25). Catalysed by dihydrolipoyl dehydrogenase: MPD5_0995.
- 4-Methyl-2-oxopentanoate => 3-Methylbutanoyl-CoA. 4-Methyl-2-oxopentanoate + CoA + NAD+ <=> 3-Methylbutanoyl-CoA + CO2 + NADH + H+ (R01651, EC 1.2.1.25). Catalysed by dihydrolipoyl dehydrogenase: MPD5_0995.

## Modules complete in this genome
- Pyruvate oxidation, pyruvate => acetyl-CoA (M00307)
